One subsystem of AGORA2 Escherichia coli PA40, a genome-scale metabolic model of Escherichia coli PA40, version 2.01: 15 reactions and 11 genes.

1. 4-hydroxy-tetrahydrodipicolinate synthase
   L-Aspartate 4-semialdehyde + Pyruvate ⇌ 4-hydroxy-tetrahydrodipicolinate + H2O + H+  (cytosol)
   Genes: 1005508.3.3654.peg

2. 4-hydroxy-tetrahydrodipicolinate reductase
   4-hydroxy-tetrahydrodipicolinate + H+ + NADH ⇌ H2O + NAD+ + 2,3,4,5-Tetrahydrodipicolinate  (cytosol)
   Genes: 1005508.3.229.peg

3. tetrahydrodipicolinate succinylase, EC 2.3.1.117
   H2O + Succinyl-CoA + 2,3,4,5-Tetrahydrodipicolinate → CoA + N-Succinyl-2-L-amino-6-oxoheptanedioate  (cytosol)
   Genes: 1005508.3.367.peg

4. succinyldiaminopimelate transaminase, EC 2.6.1.17
   2-Oxoglutarate + N-Succinyl-LL-2,6-diaminoheptanedioate ⇌ L-glutamate + N-Succinyl-2-L-amino-6-oxoheptanedioate  (cytosol)
   Genes: 1005508.3.4562_8.peg

5. 5-aminopentanoate:2-oxoglutarate aminotransferase, EC 2.6.1.48
   5-Aminopentanoate + 2-Oxoglutarate ⇌ L-glutamate + 5-Oxopentanoate  (cytosol)

6. glutarate-semialdehyde:NAD+ oxidoreductase, EC 1.2.1.20
   H2O + NAD+ + 5-Oxopentanoate ⇌ Glutarate + 2 H+ + NADH  (cytosol)

7. glutaryl-CoA synthetase, EC 6.2.1.6
   ATP + CoA + Glutarate → ADP + glutaryl-CoA(5-) + phosphate  (cytosol)

8. N-acetyl-L,L-diaminopimelate deacetylase, EC 3.5.1.47
   H2O + N6-Acetyl-LL-2,6-diaminoheptanedioate ⇌ LL-2,6-Diaminoheptanedioate + Acetate  (cytosol)
   Genes: 1005508.3.5113_17.peg

9. diaminopimelate epimerase, EC 5.1.1.7
   LL-2,6-Diaminoheptanedioate ⇌ meso-2,6-Diaminoheptanedioate  (cytosol)
   Genes: BE99_RS02430

10. diaminopimelate decarboxylase, EC 4.1.1.20
   meso-2,6-Diaminoheptanedioate + H+ → CO2 + L-lysine  (cytosol)
   Genes: 1005508.3.3343_21.peg

11. Lysine 2,3-aminomutase (EC 5.4.3.2)
   L-lysine ⇌ (3S)-3,6-Diaminohexanoate  (cytosol)
   Genes: BE99_RS00600

12. lysine decarboxylase, EC 4.1.1.18
   H+ + L-lysine → 1,5-Diaminopentane + CO2  (cytosol)
   Genes: BE99_RS00675 or BE99_RS23345

13. Cadaverine aminotranferase
   1,5-Diaminopentane + 2-Oxoglutarate → L-glutamate + H2O + H+ + Piperideine  (cytosol)

14. Piperideine dehydrogenase, EC 1.5.1
   2 H2O + NAD+ + Piperideine → 5-Aminopentanoate + H+ + NADH  (cytosol)

15. succinyl-diaminopimelate desuccinylase, EC 3.5.1.18
   H2O + N-Succinyl-LL-2,6-diaminoheptanedioate → LL-2,6-Diaminoheptanedioate + Succinate  (cytosol)
   Genes: 1005508.3.3647.peg

Subsystem: Lysine metabolism